# De Novo Triacylglycerol Biosynthesis TG(22:1(13Z)/16:1(9Z)/22:4(7Z,10Z,13Z,16Z)) (PW157716)

Organism: Bos taurus
Category: Metabolic
Propagated by homology from PW024392

## Description
A triglyceride (TG, triacylglycerol, TAG, or triacylglyceride) is an ester derived from glycerol and three fatty acids. Triglycerides are the main constituents of body fat in humans and other animals, as well as vegetable fat. They are also present in the blood to enable the bidirectional transference of adipose fat and blood glucose from the liver, and are a major component of human skin oils. (Wikipedia) De novo biosynthesis of triglycerides is also known as the phosphatidic acid pathway, and it is mainly associated with the liver and adipose tissue. All membrane-localized enzymes are coloured dark green in the image. First, dihydroxyacetone phosphate (or glycerone phosphate) from glycolysis is used by the cytosolic enzyme glycerol-3-phosphate dehydrogenase [NAD(+)] to synthesize sn-glycerol 3-phosphate. Second, the mitochondrial outer membrane enzyme glycerol-3-phosphate acyltransferase esterifies an acyl-group to the sn-1 position of sn-glycerol 3-phosphate to form 1-acyl-sn-glycerol 3-phosphate (lysophosphatidic acid or LPA). The next three steps are localized to the endoplasmic reticulum membrane. The enzyme 1-acyl-sn-glycerol-3-phosphate acyltransferase converts LPA into phosphatidic acid (1,2-diacyl-sn-glycerol 3-phosphate) by esterifying an acyl-group to the sn-2 position of the glycerol backbone. Next, magnesium-dependent phosphatidate phosphatase catalyzes the conversion of phosphatidic acid into diacylglycerol. Last, the enzyme diacylglycerol O-acyltransferase synthesizes triacylglycerol from diacylglycerol and a fatty acyl-CoA.

## Proteins
Glycerol-3-phosphate dehydrogenase [NAD(+)], cytoplasmic (GPD1, Q5EA88)

## Metabolites
Adrenoyl-CoA; Coenzyme A; DG(22:1(13Z)/16:1(9Z)/0:0); Dihydroxyacetone phosphate; Erucoyl-CoA; Glycerol 3-phosphate; Hydrogen Ion; LysoPA(22:1(13Z)/0:0); NAD; NADH; PA(22:1(13Z)/16:1(9Z)); Palmitoleyl-CoA; Phosphate; TG(22:1(13Z)/16:1(9Z)/22:4(7Z,10Z,13Z,16Z)); Water

## Reactions among these elements
1. Dihydroxyacetone phosphate + NADH => Glycerol 3-phosphate + NAD; catalyst: Glycerol-3-phosphate dehydrogenase [NAD(+)], cytoplasmic (GPD1)
2. Erucoyl-CoA + Glycerol 3-phosphate => Coenzyme A + LysoPA(22:1(13Z)/0:0); catalyst: Glycerol-3-phosphate acyltransferase (GNPAT)
3. LysoPA(22:1(13Z)/0:0) + Palmitoleyl-CoA => Coenzyme A + PA(22:1(13Z)/16:1(9Z)); catalyst: 1-Acyl-sn-glycerol-3-phosphate acyltransferase
4. PA(22:1(13Z)/16:1(9Z)) + Water => DG(22:1(13Z)/16:1(9Z)/0:0) + Phosphate; catalyst: Phosphatidate phosphatase
5. DG(22:1(13Z)/16:1(9Z)/0:0) + Adrenoyl-CoA => TG(22:1(13Z)/16:1(9Z)/22:4(7Z,10Z,13Z,16Z)) + Coenzyme A; catalyst: Diacylglycerol O-acyltransferase